# Sulfur relay system - Plantactinospora sp. BC1
KEGG pathway plab04122
Organism: Plantactinospora sp. BC1 (Prokaryotes > Bacteria > Actinomycetota > Plantactinospora)
Genes are placed on KEGG's reference pathway by orthology. The organism may not use every step.
Class: Genetic Information Processing > Folding, sorting and degradation

Interactions and regulation (reference wiring, genes placed by orthology)
  Key: -> activation, -| inhibition, => induced expression, =| repressed expression, --- binding, -+- dissociation, ..> indirect effect, -/- lost interaction, ... state change.
  C6361_25720 [iscS]/C6361_35005 [iscS] -> C6361_11200 [TST]/C6361_15365 [TST]/C6361_17460 [TST]
  C6361_25720 [iscS]/C6361_35005 [iscS] -> C6361_35010 [tusA]
  C6361_13085 [moaD]/C6361_18005 [moaD]/C6361_22655 [moaD] --- C6361_27025 [moeZR]
  C6361_13085 [moaD]/C6361_18005 [moaD]/C6361_22655 [moaD] -> C6361_17945 [MOCS2B]
  C6361_25720 [iscS]/C6361_35005 [iscS] -> C6361_27025 [moeZR]

Genes
  C6361_25720: cysteine desulfurase NifS [K04487; EC 2.8.1.7]
  C6361_35005: aminotransferase [K04487; EC 2.8.1.7]
  C6361_11200: sulfurtransferase [K01011; EC 2.8.1.1, 2.8.1.2]
  C6361_15365: sulfurtransferase [K01011; EC 2.8.1.1, 2.8.1.2]
  C6361_17460: sulfurtransferase [K01011; EC 2.8.1.1, 2.8.1.2]
  C6361_35010: preprotein translocase subunit TatB [K04085; EC 2.8.1.-]
  C6361_25715: tRNA 2-thiouridine(34) synthase MnmA [K00566; EC 2.8.1.13]
  C6361_17945: molybdenum cofactor biosynthesis protein MoaE [K03635; EC 2.8.1.12]
  C6361_18010: GTP 3',8-cyclase MoaA [K03639; EC 4.1.99.22]
  C6361_13085: MoaD/ThiS family protein [K03636]
  C6361_18005: molybdopterin synthase sulfur carrier subunit [K03636]
  C6361_22655: molybdopterin synthase sulfur carrier subunit [K03636]
  C6361_27025: adenylyltransferase/sulfurtransferase MoeZ [K21147; EC 2.7.7.80, 2.7.7.-, 2.8.1.11, 2.8.1.-]
  moaC (C6361_17930): cyclic pyranopterin monophosphate synthase MoaC [K03637; EC 4.6.1.17]
  thiS (C6361_32715): thiamine biosynthesis protein ThiS [K03154]
  cysM (C6361_13080): cysteine synthase B [K21148; EC 2.5.1.113]
  C6361_13090: peptidase [K21140; EC 3.13.1.6]
